SRR22360817_bin.20 (ParkinsonLab/Chicken_microbiome): Exchange and demand reactions
Organism: an organism or community that the file does not name
102 reactions.

Boundary reactions, extracellular space, both ways: Phosphate; Mn2+; Zn2+; Co2+; fe3; Ca2+; Cu2+; Fe2+; Na+; Myristic acid; Palmitate; hexadecenoate; ocdca; octadecenoate; K+; Mg; Urea; Cl-; L-Lysine; L-Threonine; L-Methionine; L-Cysteine; L-Tryptophan; L-Isoleucine; L-Leucine; L-Phenylalanine; L-Tyrosine; L-Histidine; L-Arginine; L-Asparagine; L-Glutamate; Glycine; L-Serine; L-Proline; Thiamin; Riboflavin; PAN; Choline; Sulfate; Sucrose; L-Arabinose; Maltoundecaose; N-Acetyl-D-glucosamine; N-Acetyl-beta-D-glucosaminyl-1,6-(N-acetyl-beta-D-glucosaminyl-1,3)- N-acetyl-D-galactosaminyl-R; N-Acetyl-beta-D-glucosaminyl-1,3-N-acetyl-D-galactosaminyl-R.

Boundary reactions, extracellular space, leaves the system: Heme; Ni2+; Cd2+; H+; Decanoate; ddca; tetradecenoate; Hexanoate; octanoate; Hg2+; Pb; Cholate; (5beta,7alpha,12alpha)-7,12-dihydroxy-3-oxocholan-24-oate; (3beta,5beta,7alpha,12alpha)-3,7,12-trihydroxycholan-24-oate; H2O; NH3; CO2; O2; 5-Methylthio-D-ribose; Acetate; Propionate; (R)-1,2-Propanediol; 1,2-Propanediol; Acetaldehyde; HCN; DMSO; Methyl sulfide; Ethanol; Formaldehyde; D-Glyceraldehyde; H2O2; H2S; H2; indol; Molybdate; Nitrous oxide; NO; Propanal; (CH3)3NO; MTTL; Methane; CO; Methanol; N2; hn; n-Butanol; Acetone; 1,3-Propanediol; D-Glucose; Succinate; Cadaverine; Maltose; Pyruvate; L-Aspartate; CoA.

Boundary reactions, cytosol, leaves the system: p-Cresol; Biomass.